Path2Models BMID000000142613: Butirosin and neomycin biosynthesis
Organism: Bacillus subtilis subsp. subtilis str. BAB-1
1 reaction and 1 gene.
The model assigns no subsystems; reactions are grouped by the KEGG pathway of their KEGG reaction, so a group may be only a fragment of its pathway. Arrows are two-way because the pipeline did not curate directions.

1. ATP:D-glucose 6-phosphotransferase, EC 2.7.1.1, 2.7.1.2
   H(+) + beta-D-glucose 6-phosphate(2-) + ADP <-> ATP + D-glucopyranose  (intracellular)
   Genes: I653_11945